One subsystem of Path2Models BMID000000141110, a genome-scale metabolic model of Laribacter hongkongensis (strain HLHK9): 4 reactions and 8 genes.
The model assigns no subsystems; reactions are grouped by the KEGG pathway of their KEGG reaction, so a group may be only a fragment of its pathway. Arrows are two-way because the pipeline did not curate directions.

1. dTDP-6-deoxy-L-talose:NADP+ 4-oxidoreductase, EC 1.1.1.133, 1.1.1.134
   H(+) + dTDP-4-dehydro-6-deoxy-L-mannose(2-) + NADPH <-> NADP(+) + dTDP-6-deoxy-beta-L-mannose  (intracellular)
   Genes: LHK_02996 or MetaCyc_GHO5_3055_MONOMER

2. dTDP-4-dehydro-6-deoxy-D-glucose 3,5-epimerase, EC 5.1.3.13
   dTDP-4-dehydro-6-deoxy-L-mannose(2-) <-> dTDP-4-dehydro-6-deoxy-alpha-D-glucose  (intracellular)
   Genes: LHK_02994 or MetaCyc_GHO5_3053_MONOMER

3. dTDPglucose 4,6-hydro-lyase, EC 4.2.1.46
   H2O + dTDP-4-dehydro-6-deoxy-alpha-D-glucose <-> dTDP-alpha-D-glucose  (intracellular)
   Genes: LHK_02997 or MetaCyc_GHO5_3056_MONOMER

4. dTTP:alpha-D-glucose-1-phosphate thymidylyltransferase, EC 2.7.7.24, 2.7.7.33
   H(+) + diphosphate(3-) + dTDP-alpha-D-glucose <-> H(+) + dTTP(3-) + alpha-D-glucose 1-phosphate(2-)  (intracellular)
   Genes: LHK_02995 or MetaCyc_GHO5_3054_MONOMER

Subsystem: Polyketide sugar unit biosynthesis